Arginine and proline metabolism in an organism or community that the file does not name
Subsystem of SRR9275234.asm1 (Gibbons-Lab/2021_microbiome_course_data), a genome-scale metabolic model of an organism or community that the file does not name. It holds 31 reactions and 21 genes.
The model file names no subsystems; reactions are grouped by the subsystem or pathway that their identifiers have in BiGG, VMH, KEGG or MetaCyc, so a group may be only a fragment of its pathway.

1. 4-aminobutyrate transaminase (ABTA), EC 2.6.1.19
   4-Aminobutanoate + 2-Oxoglutarate -> L-Glutamate + Succinic semialdehyde  (cytosol)
   Genes: k141_13_6 or k141_533_4

2. N-acetylglutamate synthase (ACGS), EC 2.3.1.1
   Acetyl-CoA + L-Glutamate -> N-Acetyl-L-glutamate + CoA + H+  (cytosol)
   Genes: k141_350_36

3. Acetylglutamate kinase (ACGK), EC 2.7.2.8
   N-Acetyl-L-glutamate + ATP -> N-Acetyl-L-glutamyl 5-phosphate + ADP  (cytosol)
   Genes: k141_308_16

4. N-acetyl-g-glutamyl-phosphate reductase (AGPR), EC 1.2.1.38
   N-Acetyl-L-glutamate 5-semialdehyde + NADP+ + Phosphate <-> N-Acetyl-L-glutamyl 5-phosphate + H+ + NADPH  (cytosol)
   Genes: k141_533_6

5. Acetylornithine transaminase (ACOTA), EC 2.6.1.11
   N2-Acetyl-L-ornithine + 2-Oxoglutarate <-> N-Acetyl-L-glutamate 5-semialdehyde + L-Glutamate  (cytosol)
   Genes: k141_533_4

6. N-acetylornithine deacetylase (NACODA)
   N-Acetyl-L-glutamate 5-semialdehyde + H2O -> Acetate + L-Glutamate 5-semialdehyde  (cytosol)
   Genes: k141_64_4

7. L-glutamate 5-semialdehyde dehydratase (spontaneous) (G5SADs)
   L-Glutamate 5-semialdehyde -> 1-Pyrroline-5-carboxylate + H2O + H+  (cytosol)
   Genes: none (spontaneous)

8. Pyrroline-5-carboxylate reductase (P5CR), EC 1.5.1.2
   1-Pyrroline-5-carboxylate + 2 H+ + NADPH -> NADP+ + L-Proline  (cytosol)
   Genes: k141_135_18

9. Pyrroline-5-carboxylate reductase(nadh) (P5CRx), EC 1.5.1.2, 1.5.99.8
   1-Pyrroline-5-carboxylate + 2 H+ + NADH -> NAD+ + L-Proline  (cytosol)
   Genes: k141_135_18

10. Ornithine transaminase (ORNTA), EC 2.6.1.13
   2-Oxoglutarate + Ornithine <-> L-Glutamate 5-semialdehyde + L-Glutamate  (cytosol)
   Genes: k141_533_4

11. Glutamate 5-kinase (GLU5K), EC 2.7.2.11
   ATP + L-Glutamate -> ADP + L-Glutamate 5-phosphate  (cytosol)
   Genes: k141_710_66 or k141_710_67

12. Glutamate-5-semialdehyde dehydrogenase (G5SD), EC 1.2.1.41
   L-Glutamate 5-phosphate + H+ + NADPH -> L-Glutamate 5-semialdehyde + NADP+ + Phosphate  (cytosol)
   Genes: k141_710_67

13. Glutamate 5 semialdehyde dehydrogenase (G5SD2), EC 1.2.1.41
   L-Glutamate 5-phosphate + H+ + NADH -> L-Glutamate 5-semialdehyde + NAD+ + Phosphate  (cytosol)
   Genes: k141_710_67

14. Acetylornithine deacetylase (ACODA), EC 3.5.1.14, 3.5.1.16
   N2-Acetyl-L-ornithine + H2O -> Acetate + Ornithine  (cytosol)
   Genes: k141_64_4

15. Ornithine carbamoyltransferase (OCBT), EC 2.1.3.3
   Carbamoyl phosphate + Ornithine <-> L-Citrulline + H+ + Phosphate  (cytosol)
   Genes: k141_665_1 or k141_803_5

16. Argininosuccinate synthase (ARGSS), EC 6.3.4.5
   L-Aspartate + ATP + L-Citrulline -> AMP + N(omega)-(L-Arginino)succinate + H+ + Diphosphate  (cytosol)
   Genes: k141_533_7 or k141_710_52

17. Argininosuccinate lyase (ARGSL), EC 4.3.2.1
   N(omega)-(L-Arginino)succinate <-> L-Arginine + Fumarate  (cytosol)
   Genes: k141_710_52

18. Arginine decarboxylase (ARGDC), EC 4.1.1.19
   L-Arginine + H+ -> Agmatine + CO2  (cytosol)
   Genes: k141_308_15

19. L Arginine pyruvate transaminase (ARUH), EC 2.6.1.84
   L-Arginine + Pyruvate <-> 2-Oxoarginine + L-Alanine  (cytosol)
   Genes: k141_429_15

20. Aminopeptidase (pro-gly) (AMPTASEPG)
   H2O + L-Prolinylglycine -> Glycine + L-Proline  (cytosol)
   Genes: k141_268_10 or k141_751_3

21. Arginine decarboxylase (ARGDCpp), EC 4.1.1.19
   L-Arginine + H+ -> Agmatine + CO2  (periplasm)
   Genes: k141_308_15

22. Carbamoyl-phosphate synthase (glutamine-hydrolysing) (CBPS), EC 6.3.5.5
   2 ATP + L-Glutamine + H2O + Bicarbonate -> 2 ADP + Carbamoyl phosphate + L-Glutamate + 2 H+ + Phosphate  (cytosol)
   Genes: k141_97_6 or k141_97_7 or (k141_307_15 and k141_97_7) or (k141_97_6 and k141_97_7)

23. 5-methylthioribose kinase (MTRK), EC 2.7.1.100
   5-Methylthio-D-ribose + ATP -> 5-Methylthio-5-deoxy-D-ribose 1-phosphate + ADP + H+  (cytosol)

24. 5-methylthioribose-1-phosphate isomerase (MTRI), EC 5.3.1.23
   5-Methylthio-5-deoxy-D-ribose 1-phosphate <-> 5-Methylthio-5-deoxy-D-ribulose 1-phosphate  (cytosol)

25. 5-Methylthio-5-deoxy-D-ribulose 1-phosphate dehydratase (MDRPD), EC 4.2.1.109
   5-Methylthio-5-deoxy-D-ribulose 1-phosphate -> 2,3-diketo-5-methylthio-1-phosphopentane + H2O  (cytosol)

26. Putrescine Transaminase (PTRCTA), EC 2.6.1.29, 2.6.1.82
   2-Oxoglutarate + Putrescine -> 4-Aminobutanal + L-Glutamate  (cytosol)
   Genes: k141_533_4

27. L erythro 4 Hydroxyglutamate2 oxoglutarate aminotransferase (EHGLAT), EC 2.6.1.23
   2-Oxoglutarate + L erythro 4 Hydroxyglutamate -> 4 Hydroxy 2 oxoglutarate + L-Glutamate  (cytosol)
   Genes: k141_350_33 or k141_429_15

28. Trans-4-Hydroxy-L-proline:NAD+ 5-oxidoreductase Arginine and proline metabolism EC:1.5.1.2 (HPROx), EC 1.5.1.12
   Trans 4 Hydroxy L proline + NAD+ <-> L 1 Pyrroline 3 hydroxy 5 carboxylate + 2 H+ + NADH  (cytosol)

29. L-1-pyrroline-3-hydroxy-5-carboxylate dehydrogenase (PHCD), EC 1.2.1.88, 1.5.1.12
   L 1 Pyrroline 3 hydroxy 5 carboxylate + 2 H2O + NAD+ -> L erythro 4 Hydroxyglutamate + H+ + NADH  (cytosol)

30. PY5CCR
   L 1 Pyrroline 3 hydroxy 5 carboxylate + NADH + 2 H+ -> Trans 4 Hydroxy L proline + NAD+  (cytosol)
   Genes: k141_135_18

31. PY5CCR2
   L 1 Pyrroline 3 hydroxy 5 carboxylate + NADPH + 2 H+ -> Trans 4 Hydroxy L proline + NADP+  (cytosol)
   Genes: k141_135_18